Reactions with no subsystem in an organism or community that the file does not name (part 2 of 3)
Subsystem of 370_genome (pavan-kumar-s/community_modelling), a genome-scale metabolic model of an organism or community that the file does not name. It holds 464 reactions and 74 genes.

reaction | equation | compartment | EC | gene rule | PMID
transport of 4-aminobutyrate [extraorganism-cytosol](secondary symport) | H+ [extracellular space] + GABA [periplasm] ⇌ H+ [cytosol] + GABA [cytosol] | several | - | NODE_1_650856_649480 or NODE_2_668179_669618 | -
D-gluconate transport via proton symport, reversible | H+ [extracellular space] + GLCN [extracellular space] ⇌ H+ [cytosol] + GLCN [cytosol] | several | - | NODE_2_399962_401512 | -
ATP:D-Gluconate 6-phosphotransferase | ATP + GLCN → H+ + ADP + 6-Phospho-D-gluconate | cytosol | 2.7.1.12 | - | -
D-Gluconate:NAD+ 5-oxidoreductase | NAD + GLCN ⇌ H+ + NADH + 5-Dehydrogluconate | cytosol | 1.1.1.69 | - | -
D-Gluconate:NADP+ 5-oxidoreductase | NADP + GLCN ⇌ H+ + NADPH + 5-Dehydrogluconate | cytosol | 1.1.1.69 | - | -
D-glucose transport in via proton symport | D-Glucose [extracellular space] + H+ [extracellular space] → H+ [cytosol] + D-Glucose [cytosol] | several | - | NODE_2_399962_401512 | -
Myo-inositol transporter 1 | H+ [extracellular space] + L-Inositol [extracellular space] ⇌ H+ [cytosol] + L-Inositol [cytosol] | several | - | NODE_2_399962_401512 | -
Na+/myo-inositol symporter (periplasm) | Na+ [extracellular space] + L-Inositol [extracellular space] ⇌ L-Inositol [cytosol] + Na+ [cytosol] | several | - | NODE_2_399962_401512 | -
potassium irreversible transport via proton symporter | H+ [cytosol] + K+ [extracellular space] ⇌ H+ [extracellular space] + K+ [cytosol] | several | 2.A.37.-.- | NODE_2_616945_615005 | -
D-mannose transport via PEP:Pyr PTS | Phosphoenolpyruvate [cytosol] + D-Mannose [extracellular space] → Pyruvate [cytosol] + D-mannose-6-phosphate [cytosol] | several | - | NODE_2_398923_397121 | -
D-mannose transport in via proton symport | H+ [extracellular space] + D-Mannose [extracellular space] ⇌ H+ [cytosol] + D-Mannose [cytosol] | several | - | NODE_2_399962_401512 | -
manganese transport in via proton antiport | 2 H+ [cytosol] + Mn2+ [extracellular space] ⇌ Mn2+ [cytosol] + 2 H+ [extracellular space] | several | 2.A.55.-.- | NODE_2_668113_669609 or NODE_3_3180_1999 | -
Na(+)-transporting ATPase | H2O [cytosol] + ATP [cytosol] + Na+ [cytosol] → H+ [cytosol] + ADP [cytosol] + Phosphate [cytosol] + Na+ [extracellular space] | several | 3.6.3.7, 7.2.2.1, 7.2.2.3 | NODE_1_300526_297929 or NODE_2_510551_509082 or NODE_3_132516_131104 or NODE_3_506685_509552 or NODE_3_135113_133587 or NODE_3_117005_115863 | -
L-rhamnose transport via proton symport | H+ [extracellular space] + L-Rhamnose [extracellular space] ⇌ H+ [cytosol] + L-Rhamnose [cytosol] | several | - | NODE_2_630840_629848 | -
L-tryptophan transport in via proton symport | H+ [extracellular space] + L-Tryptophan [extracellular space] ⇌ H+ [cytosol] + L-Tryptophan [cytosol] | several | 2.A.3.1.- | NODE_1_632366_631002 or NODE_2_662512_661094 or NODE_2_668113_669609 | -
D-galacturonate transport via proton symport, reversible | H+ [extracellular space] + D-Galacturonate [extracellular space] ⇌ H+ [cytosol] + D-Galacturonate [cytosol] | several | 2.A.1.14.- | NODE_2_399962_401512 | -
Xanthosine transport via proton symport | H+ [extracellular space] + Xanthosine [extracellular space] ⇌ H+ [cytosol] + Xanthosine [cytosol] | several | - | NODE_2_121357_119819 | -
L-fucose transport via proton symport | H+ [extracellular space] + L-Fucose [extracellular space] ⇌ H+ [cytosol] + L-Fucose [cytosol] | several | - | NODE_2_392549_391236 | -
L-alanine transport via ABC system (periplasm) | H2O [cytosol] + ATP [cytosol] + L-Alanine [extracellular space] → H+ [cytosol] + ADP [cytosol] + Phosphate [cytosol] + L-Alanine [cytosol] | several | 3.6.3.22 | NODE_1_1124907_1123417 or NODE_1_112664_113473 or NODE_2_300305_299544 or NODE_2_631911_630004 | -
Chloride/proton antiport | H+ [cytosol] + 2 Cl- [extracellular space] ⇌ H+ [extracellular space] + 2 Cl- [cytosol] | several | - | NODE_1_469375_470721 or NODE_1_565168_563852 | -
deoxyguanosine transport in via proton symport (periplasm) | H+ [extracellular space] + Deoxyguanosine [extracellular space] ⇌ H+ [cytosol] + Deoxyguanosine [cytosol] | several | - | NODE_2_121357_119819 | -
D-lactate transport via proton symport (periplasm) | H+ [extracellular space] + D-Lactate [extracellular space] ⇌ H+ [cytosol] + D-Lactate [cytosol] | several | - | NODE_3_174530_173868 or NODE_3_318162_316879 | -
transport of d-lactate [extraorganism-cytosol](secondary symport) | H+ [extracellular space] + D-Lactate [periplasm] ⇌ H+ [cytosol] + D-Lactate [cytosol] | several | - | NODE_3_174530_173868 or NODE_3_318162_316879 | -
deoxyuridine transport in via proton symport (periplasm) | H+ [extracellular space] + Deoxyuridine [extracellular space] ⇌ H+ [cytosol] + Deoxyuridine [cytosol] | several | - | NODE_1_469375_470721 | -
transport of deoxyuridine [extraorganism-cytosol](secondary symport) | H+ [extracellular space] + Deoxyuridine [periplasm] ⇌ H+ [cytosol] + Deoxyuridine [cytosol] | several | - | NODE_1_469375_470721 | -
Fructose transport via PEP:Pyr PTS (f6p generating) (periplasm) | Phosphoenolpyruvate [cytosol] + D-Fructose [extracellular space] → Pyruvate [cytosol] + D-fructose-6-phosphate [cytosol] | several | - | NODE_2_398923_397121 or NODE_3_176440_174776 | -
Mercury (Hg+2) ABC transporter (periplasm) | H2O [cytosol] + ATP [cytosol] + Hg2+ [cytosol] → H+ [cytosol] + ADP [cytosol] + Phosphate [cytosol] + Hg2+ [extracellular space] | several | - | NODE_3_359000_357063 | -
K(+)-importing ATPase | H2O [cytosol] + ATP [cytosol] + K+ [extracellular space] → H+ [cytosol] + ADP [cytosol] + Phosphate [cytosol] + K+ [cytosol] | several | 3.6.3.10, 3.6.3.12, 7.2.2.d | NODE_3_506685_509552 | -
maltotetraose transport via ABC system (periplasm) | H2O [cytosol] + ATP [cytosol] + Maltotetraose [extracellular space] → H+ [cytosol] + ADP [cytosol] + Phosphate [cytosol] + Maltotetraose [cytosol] | several | 3.6.3.18, 7.5.2.1 | NODE_3_499149_500273 | -
Mg2+-importing ATPase | H2O [cytosol] + ATP [cytosol] + Mg [extracellular space] → H+ [cytosol] + ADP [cytosol] + Phosphate [cytosol] + Mg [cytosol] | several | 3.6.3.2, 7.2.2.m | NODE_1_300535_298127 or NODE_3_506685_509537 | -
trehalose transport in via proton symporter | H+ [extracellular space] + TRHL [extracellular space] ⇌ H+ [cytosol] + TRHL [cytosol] | several | - | NODE_2_399962_401512 | -
sucrose transport in via proton symport | H+ [extracellular space] + Sucrose [extracellular space] ⇌ H+ [cytosol] + Sucrose [cytosol] | several | - | - | -
maltose transport in via proton symport | Maltose [extracellular space] + H+ [extracellular space] ⇌ H+ [cytosol] + Maltose [cytosol] | several | - | NODE_2_392549_391236 or NODE_2_631911_630004 or NODE_2_399962_401512 or NODE_3_499149_500273 | -
D-fructose transport in via proton symport | H+ [extracellular space] + D-Fructose [extracellular space] ⇌ H+ [cytosol] + D-Fructose [cytosol] | several | - | NODE_1_1184330_1185505 or NODE_2_399962_401512 | -
S-adenosylmethionine permease SAM3 | H+ [extracellular space] + S-Adenosyl-L-methionine [extracellular space] ⇌ H+ [cytosol] + S-Adenosyl-L-methionine [cytosol] | several | - | NODE_2_668113_669609 | -
Succinate transport via ABC system | H2O [cytosol] + ATP [cytosol] + Succinate [extracellular space] → H+ [cytosol] + ADP [cytosol] + Phosphate [cytosol] + Succinate [cytosol] | several | - | NODE_1_434120_432456 | -
Lead (Pb+2) ABC transporter | H2O [cytosol] + ATP [cytosol] + Pb [cytosol] → H+ [cytosol] + ADP [cytosol] + Phosphate [cytosol] + Pb [extracellular space] | several | - | NODE_3_359000_357063 | -
H+/K+ gastric/non-gastric P-ATPase and ABC ATPase | H2O [cytosol] + ATP [cytosol] + K+ [extracellular space] → ADP [cytosol] + Phosphate [cytosol] + H+ [extracellular space] + K+ [cytosol] | several | - | NODE_3_506685_509552 | -
Na+/K+-exchanging ATPase | H2O [cytosol] + ATP [cytosol] + Na+ [cytosol] + K+ [extracellular space] → H+ [cytosol] + ADP [cytosol] + Phosphate [cytosol] + Na+ [extracellular space] + K+ [cytosol] | several | - | NODE_3_506685_509552 | -
potassium sodium antiporter | Na+ [extracellular space] + K+ [cytosol] ⇌ Na+ [cytosol] + K+ [extracellular space] | several | - | NODE_2_616945_615005 | -
L-arabinose transport via ABC system | H2O [cytosol] + ATP [cytosol] + D-Arabinose [extracellular space] → H+ [cytosol] + ADP [cytosol] + Phosphate [cytosol] + D-Arabinose [cytosol] | several | - | NODE_2_322599_321049 or NODE_2_121357_119819 or NODE_3_499149_500273 | -
D-Arabinose transport via proton symport | H+ [extracellular space] + D-Arabinose [extracellular space] ⇌ H+ [cytosol] + D-Arabinose [cytosol] | several | - | NODE_2_399962_401512 or NODE_2_372071_373144 or NODE_2_149422_148073 | -
ATP phosphohydrolase (polar-amino-acid-importing) | H2O [cytosol] + ATP [cytosol] + L-Serine [extracellular space] → H+ [cytosol] + ADP [cytosol] + Phosphate [cytosol] + L-Serine [cytosol] | several | 3.6.3.21 | NODE_1_112664_113473 or NODE_2_138189_137458 or NODE_2_300305_299544 | -
rxn11140 | H2O [cytosol] + ATP [cytosol] + Maltodextrin [extracellular space] → H+ [cytosol] + ADP [cytosol] + Phosphate [cytosol] + Maltodextrin [cytosol] | several | - | NODE_2_392549_391236 or NODE_3_499149_500273 | -
ammonia transporter | H+ [extracellular space] + NH3 [extracellular space] → H+ [cytosol] + NH3 [cytosol] | several | - | NODE_3_200717_199452 | -
rxn11334 | H+ [extracellular space] + Nicotinamide [extracellular space] ⇌ H+ [cytosol] + Nicotinamide [cytosol] | several | - | NODE_1_549902_551263 | -
Nicotinamide amidohydrolase | H2O + Nicotinamide → NH3 + Niacin | cytosol | 3.5.1.19 | - | -
Nicotinamidase | H2O + Nicotinamide → NH3 + Niacin | cytosol | 3.5.1.4 | - | -
transport of lactate [extraorganism-cytosol](secondary symport) | H+ [extracellular space] + L-Lactate [periplasm] ⇌ H+ [cytosol] + L-Lactate [cytosol] | several | - | NODE_3_174530_173868 or NODE_3_318162_316879 | -
L-lactate reversible transport via proton symport | H+ [extracellular space] + L-Lactate [extracellular space] ⇌ H+ [cytosol] + L-Lactate [cytosol] | several | - | NODE_3_174530_173868 or NODE_3_318162_316879 | -
L-lactate transport out via proton antiport | L-Lactate [cytosol] + H+ [extracellular space] → H+ [cytosol] + L-Lactate [extracellular space] | several | - | NODE_3_174530_173868 or NODE_3_318162_316879 | -
transport of l-tyrosine [extraorganism-cytosol](secondary symport) | H+ [extracellular space] + L-Tyrosine [periplasm] ⇌ H+ [cytosol] + L-Tyrosine [cytosol] | several | - | NODE_1_632366_631002 or NODE_2_662512_661094 or NODE_2_668113_669609 | -
TYRt6 | H+ [extracellular space] + L-Tyrosine [extracellular space] ⇌ H+ [cytosol] + L-Tyrosine [cytosol] | several | 2.A.3.1.- | NODE_1_632366_631002 or NODE_2_662512_661094 or NODE_2_668113_669609 | -
L-tyrosine transport in via proton antiport (vacuolar) | L-Tyrosine [cytosol] + H+ [extracellular space] → H+ [cytosol] + L-Tyrosine [extracellular space] | several | - | NODE_1_632366_631002 or NODE_2_662512_661094 or NODE_2_668113_669609 | -
transport of fe+2 [extraorganism-cytosol](secondary symport) | H+ [extracellular space] + Fe2+ [periplasm] → H+ [cytosol] + Fe2+ [cytosol] | several | - | - | -
Transport of Fe2+ | H+ [extracellular space] + Fe2+ [extracellular space] ⇌ H+ [cytosol] + Fe2+ [cytosol] | several | - | - | -
iron (Fe+2) transport out via proton antiport (periplasm) | H+ [extracellular space] + Fe2+ [cytosol] → H+ [cytosol] + Fe2+ [extracellular space] | several | - | - | -
iron (II) transport via ABC system | H2O [cytosol] + ATP [cytosol] + Fe2+ [extracellular space] → H+ [cytosol] + ADP [cytosol] + Phosphate [cytosol] + Fe2+ [cytosol] | several | - | NODE_1_434120_432456 or NODE_2_621117_619378 | -
D-Glucosamine transport via proton antiport | H+ [extracellular space] + GLUM [cytosol] → H+ [cytosol] + GLUM [extracellular space] | several | - | NODE_2_399962_401512 | -
D-glucosamine transport via PEP:Pyr PTS | Phosphoenolpyruvate [cytosol] + GLUM [extracellular space] → Pyruvate [cytosol] + D-Glucosamine phosphate [cytosol] | several | - | - | -
Xylitol transport via proton symport | H+ [extracellular space] + Xylitol [extracellular space] ⇌ H+ [cytosol] + Xylitol [cytosol] | several | - | NODE_2_399962_401512 | -
Xylitol:NADP+ 4-oxidoreductase (L-xylulose-forming) | NADP + Xylitol ⇌ H+ + NADPH + L-Lyxulose | cytosol | 1.1.1.10 | - | -
L-arabinitol:NAD+ 4-oxidoreductase (L-xylulose-forming) | NAD + L-Lyxitol ⇌ H+ + NADH + L-Lyxulose | cytosol | 1.1.1.12 | - | -
Taurine transport via proton symport | Taurine [extracellular space] + H+ [extracellular space] ⇌ H+ [cytosol] + Taurine [cytosol] | several | - | NODE_2_149362_147869 | -
Mannitol transport via proton symport | H+ [extracellular space] + D-Mannitol [extracellular space] ⇌ H+ [cytosol] + D-Mannitol [cytosol] | several | - | NODE_2_399962_401512 | -
NADP transporter | NADP [cytosol] ⇌ NADP [extracellular space] | several | - | NODE_1_549902_551269 | -
NADH-Ubiquinone Oxidoreductase (Na+ translocating) | H+ [cytosol] + NADH [cytosol] + 2 Na+ [cytosol] + Ubiquinone-8 [cytosol] → NAD [cytosol] + 2 Na+ [extracellular space] + Ubiquinol-8 [cytosol] | several | - | NODE_1_209230_210255 or NODE_1_469375_470721 or NODE_1_565168_563852 or NODE_2_149362_147869 or NODE_3_411837_410317 | -
4-Aminobutyrate transport via ABC system | H2O [cytosol] + ATP [cytosol] + GABA [extracellular space] → H+ [cytosol] + ADP [cytosol] + Phosphate [cytosol] + GABA [cytosol] | several | - | NODE_3_117005_115863 | -
D-mannose transport via ABC system | H2O [cytosol] + ATP [cytosol] + D-Mannose [extracellular space] → H+ [cytosol] + ADP [cytosol] + Phosphate [cytosol] + D-Mannose [cytosol] | several | - | NODE_2_630765_629824 or NODE_3_499149_500273 | -
D-mannitol transport via ABC system | H2O [cytosol] + ATP [cytosol] + D-Mannitol [extracellular space] → H+ [cytosol] + ADP [cytosol] + Phosphate [cytosol] + D-Mannitol [cytosol] | several | - | NODE_2_392549_391236 or NODE_3_499149_500273 | -
H2Ot5 | H2O [extracellular space] ⇌ H2O [cytosol] | several | - | - | -
CO2 transporter via diffusion | CO2 [extracellular space] ⇌ CO2 [cytosol] | several | - | - | -
O2 transport via diffusion | O2 [extracellular space] ⇌ O2 [cytosol] | several | - | - | -
propionate transp or t in via proton symp or t | H+ [extracellular space] + Propionate [extracellular space] ⇌ H+ [cytosol] + Propionate [cytosol] | several | 2.A.20.-.- | - | -
Urea transport via facilitate diffusion | Urea [extracellular space] ⇌ Urea [cytosol] | several | - | - | -
(R)-Propane-1,2-diol transport via diffusion (extracellular to periplasm) | (R)-1,2-Propanediol [cytosol] ⇌ (R)-1,2-Propanediol [extracellular space] | several | - | - | -
(S)-Propane-1,2-diol transport via diffusion (extracellular to periplasm) | 1,2-Propanediol [cytosol] ⇌ 1,2-Propanediol [extracellular space] | several | - | - | -
acetaldehyde transport via diffusion (extracellular to periplasm) | Acetaldehyde [cytosol] ⇌ Acetaldehyde [extracellular space] | several | - | - | -
Cyanide transport via diffusion (extracellular to periplasm) | HCN [cytosol] ⇌ HCN [extracellular space] | several | - | - | -
Dimethyl sulfoxide transport via diffusion (extracellular to periplasm) | DMSO [cytosol] ⇌ DMSO [extracellular space] | several | - | - | -
Dimethyl sulfide transport via diffusion (extracellular to periplasm) | Methyl sulfide [cytosol] ⇌ Methyl sulfide [extracellular space] | several | - | - | -
ethanol transport via diffusion (extracellular to periplasm) | Ethanol [cytosol] ⇌ Ethanol [extracellular space] | several | - | - | -
Glyceraldehyde transport via diffusion (extracellular to periplasm) | D-Glyceraldehyde [cytosol] ⇌ D-Glyceraldehyde [extracellular space] | several | - | - | -
hydrogen peroxide transport via diffusion (external) | H2O2 [cytosol] ⇌ H2O2 [extracellular space] | several | - | - | -
h2s transport (periplasm) | H+ [cytosol] + H2S [cytosol] ⇌ H+ [extracellular space] + H2S [extracellular space] | several | - | - | -
hydrogen transport via diffusion (extracellular to periplasm) | H2 [cytosol] ⇌ H2 [extracellular space] | several | - | - | -
Indole transport via diffusion (extracellular to periplasm) | indol [cytosol] ⇌ indol [extracellular space] | several | - | - | -
molybdate transport via diffusion (extracellular to periplasm) | Molybdate [cytosol] ⇌ Molybdate [extracellular space] | several | - | - | -
nitrious oxide transport via diffusion (extracellular to periplasm) | Nitrous oxide [cytosol] ⇌ Nitrous oxide [extracellular space] | several | - | - | -
nitric oxide transport via diffusion (extracellular to periplasm) | NO [cytosol] ⇌ NO [extracellular space] | several | - | - | -
propanal transport via diffusion (extracellular to periplasm) | Propanal [cytosol] ⇌ Propanal [extracellular space] | several | - | - | -
Trimethylamine N-oxide transport via diffusion (extracellular to periplasm) | (CH3)3NO [cytosol] ⇌ (CH3)3NO [extracellular space] | several | - | - | -
Methanethiol Transport | MTTL [extracellular space] ⇌ MTTL [cytosol] | several | - | - | -
Methane Transport | Methane [extracellular space] ⇌ Methane [cytosol] | several | - | - | -
CO transporter via diffusion | H+ [extracellular space] + CO [cytosol] ⇌ H+ [cytosol] + CO [extracellular space] | several | - | - | -
Methanol diffusion | Methanol [extracellular space] ⇌ Methanol [cytosol] | several | - | - | -
methanol:NAD+ oxidoreductase | NAD + Methanol ⇌ H+ + NADH + Formaldehyde | cytosol | 1.1.1.244 | - | -
formaldehyde transport via diffusion (extracellular to periplasm) | Formaldehyde [cytosol] ⇌ Formaldehyde [extracellular space] | several | - | - | -
Nitrogen exchange, diffusion | N2 [extracellular space] ⇌ N2 [cytosol] | several | - | - | -
Ex16 | hn [extracellular space] ⇌ hn [cytosol] | several | - | - | -
TrnRxn_cpd03662 | n-Butanol [cytosol] ⇌ n-Butanol [extracellular space] | several | - | - | -
Acetone diffusion | Acetone [cytosol] ⇌ Acetone [extracellular space] | several | - | - | -
rxn90023_c0 | 1,3-Propanediol [cytosol] ⇌ 1,3-Propanediol [extracellular space] | several | - | - | -
diphosphate phosphohydrolase | H2O + PPi → H+ + 2 Phosphate | cytosol | 3.6.1.1 | - | -
Carbon-dioxide:ammonia ligase (ADP-forming,carbamate-phosphorylating) | CO2 + H2O + 2 ATP + NH3 → 3 H+ + 2 ADP + Phosphate + Carbamoylphosphate | cytosol | 6.3.4.16, 2.7.2.5 | - | -
UDP-N-acetyl-D-glucosamine 2-epimerase | UDP-N-acetylglucosamine ⇌ UDP-N-acetyl-D-mannosamine | cytosol | 5.1.3.14 | - | -
UDP-N-acetyl-D-mannosamine:N-acetyl-beta-D-glucosaminyldiphosphoundecaprenol beta-1,4-N-acetylmannosaminyltransferase | UDP-N-acetyl-D-mannosamine + Undecaprenyl diphospho N-acetyl-glucosamine ⇌ UDP + N-Acetyl-beta-D-mannosaminyl-1,4-N-acetyl-D- glucosaminyldiphosphoundecaprenol | cytosol | 2.4.1.187 | - | -
CDP-glycerol:poly(glycerophosphate) glycerophosphotransferase | 45 CDPglycerol + N-Acetyl-beta-D-mannosaminyl-1,4-N-acetyl-D- glucosaminyldiphosphoundecaprenol ⇌ 45 H+ + 45 CMP + Prenol-45n teichoic acid | cytosol | 2.7.8.12 | - | -
Poly(glycerol-phosphate) alpha-glucosyltransferase | 45 UDP-glucose + Prenol-45n teichoic acid ⇌ 45 UDP + Prenol-45n teichoic acid-glucose substituted | cytosol | 2.4.1.52 | - | -
chorismate pyruvate-lyase (amino-accepting; anthranilate-forming) | NH3 + Chorismate → Pyruvate + H+ + H2O + Anthranilate | cytosol | 4.1.3.27 | - | -
hexadecanoyl-CoA:NADP+ trans-2-oxidoreductase | H+ + NADPH + (2E)-Hexadecenoyl-CoA → NADP + Palmitoyl-CoA | cytosol | 1.3.1.38 | - | -
Dimethylallyl-diphosphate:isopentenyl-diphosphate | Isopentenyldiphosphate + DMAPP ⇌ H+ + PPi + Geranyldiphosphate | cytosol | 2.5.1.1 | - | -
geranyl-diphosphate:isopentenyl-diphosphate transtransferase (adding 7 isopentenyl units) | 7 Isopentenyldiphosphate + Geranyldiphosphate → 7 H+ + 7 PPi + Solanesyl diphosphate | cytosol | 2.5.1.84 | - | -
(E)-nonaprenyl-diphosphate:isopentenyl-diphosphatenonaprenyltranstransferase | Isopentenyldiphosphate + Solanesyl diphosphate → H+ + PPi + all trans Decaprenyl diphosphate | cytosol | 2.5.1.- | - | -
Di-trans-poly-cis-decaprenylcistransferase | Isopentenyldiphosphate + all trans Decaprenyl diphosphate → H+ + PPi + Bactoprenyl diphosphate | cytosol | 2.5.1.31 | - | -
Shikimate:NADP+ 3-oxidoreductase | NADP + Shikimate ⇌ H+ + NADPH + 3-Dehydroshikimate | cytosol | 1.1.1.25 | - | -
UDP-N-acetylmuramoyl-L-alanyl-D-glutamate:(L)-meso-2,6-diaminoheptanedioate gamma-ligase (ADP-forming) | ATP + meso-2,6-Diaminopimelate + UDP-N-acetylmuramoyl-L-alanyl-D-glutamate → H+ + ADP + Phosphate + UDP-N-acetylmuramoyl-L-alanyl-D-gamma-glutamyl-meso-2-6-diaminopimelate | cytosol | 6.3.2.13 | - | -
3-Dehydroquinate hydro-lyase | 5-Dehydroquinate → H2O + 3-Dehydroshikimate | cytosol | 4.2.1.10 | - | -
Riboflavin permease | Riboflavin [extracellular space] ⇌ Riboflavin [cytosol] | several | - | - | -
ATP:riboflavin 5'-phosphotransferase | ATP + Riboflavin → H+ + ADP + FMN | cytosol | 2.7.1.26 | - | -
ATP:FMN adenylyltransferase | ATP + FMN ⇌ PPi + FAD | cytosol | 2.7.7.2 | - | -
FMNH2:NAD+ oxidoreductase | 2 H+ + NADH + FMN → NAD + FMNH2 | cytosol | 1.5.1.39 | - | -
UDP-N-acetyl-D-glucosamine:undecaprenyl-phosphate N-acetyl-D-glucosamine phosphotransferase | UDP-N-acetylglucosamine + Undecaprenylphosphate ⇌ UMP + Undecaprenyl diphospho N-acetyl-glucosamine | cytosol | 2.7.8.33 | - | -
TECA4S | H2O + 30 UDP-glucose + 30 UDP-N-acetyl-D-galactosamine ⇌ 30 H+ + 30 UDP + 30 UMP + tcam | cytosol | - | - | -
Uridine 5'-monophosphate phosphohydrolase | H2O + UMP → Phosphate + Uridine | cytosol | 3.1.3.5 | - | -
CDP-diacylglycerol synthetase (n-C14:0) | CTP + 1,2-ditetradecanoyl-sn-glycerol 3-phosphate → H+ + PPi + CDP-1,2-ditetradecanoylglycerol | cytosol | 2.7.7.41 | - | -
Phosphatidylglycerol synthase (n-C14:0) | Glycerol-3-phosphate + CDP-1,2-ditetradecanoylglycerol → CMP + Phosphatidylglycerophosphate ditetradecanoyl | cytosol | 2.7.8.5 | - | -
trans hexadecenoyl-[acp] reductase (NADPH, B-specific) | H+ + NADPH + (2E)-Hexadecenoyl-[acp] ⇌ NADP + Palmitoyl-ACP | cytosol | 1.3.1.10, 1.3.1.104, 1.3.1.39 | - | -
beta-ketoacyl-ACP synthase (2) | H+ + Acetyl-CoA + Malonyl-acyl-carrierprotein- → CO2 + CoA + Acetoacetyl-ACP | cytosol | 2.3.1.180 | - | -
Lysophospholipase L1 (2-acylglycerophosphoglycerol, n-C16:0) (periplasm) | H2O + 1-Acyl-sn-glycero-3-phosphoglycerol hexadecanoyl → H+ + Palmitate + Glycerophosphoglycerol | cytosol | 3.1.1.5 | - | -
Lysophospholipase L2 (2-acylglycerophosphoglycerol, n-C14:0) | H2O + 2-Acyl-sn-glycero-3-phosphoglycerol tetradecanoyl → H+ + Myristic acid + Glycerophosphoglycerol | cytosol | 3.1.1.5 | - | -
Pantothenate sodium symporter (periplasm) | Na+ [extracellular space] + PAN [extracellular space] ⇌ Na+ [cytosol] + PAN [cytosol] | several | - | - | -
Pantothenate sodium symporter | Na+ [extracellular space] + PAN [extracellular space] ⇌ Na+ [cytosol] + PAN [cytosol] | several | - | - | -
isopentadecanoyl-1-acylglycerol-3-phosphate O-acyltransferase | fa3coa + 1-isopentadecanoyl-sn-glycerol 3-phosphate → H+ + CoA + 1,2-diisopentadecanoyl-sn-glycerol 3-phosphate | cytosol | 2.3.1.51 | - | -
isopentadecanoyl-phosphatidate cytidylyltransferase | CTP + 1,2-diisopentadecanoyl-sn-glycerol 3-phosphate ⇌ H+ + PPi + CDP-1,2-diisopentadecanoylglycerol | cytosol | 2.7.7.41 | - | -
isopentadecanoyl-CDPdiacylglycerol:sn-glycerol-3-phosphate 3-phosphatidyltransferase | Glycerol-3-phosphate + CDP-1,2-diisopentadecanoylglycerol ⇌ CMP + Diisopentadecanoylphosphatidylglycerophosphate | cytosol | 2.7.8.5 | - | -
acetyl-CoA carboxylase carboxyl transferase subunit alpha | CO2 + H2O + ATP + Acetyl-CoA → 2 H+ + ADP + Phosphate + Malonyl-CoA | cytosol | - | - | -
b-ketoacyl synthetase (Iso-C17:0) | 17 H+ + 12 NADPH + 6 Malonyl-CoA + Isovaleryl-CoA → 6 CO2 + 5 H2O + 12 NADP + 7 CoA + fa11 | cytosol | - | - | -
b-ketoacyl synthetase (Anteiso-C17:0) | 17 H+ + 12 NADPH + 6 Malonyl-CoA + 2-Methylbutyryl-CoA → 6 CO2 + 5 H2O + 12 NADP + 7 CoA + fa12 | cytosol | - | - | -
Cellobiose transport via proton symport | H+ [extracellular space] + CELB [extracellular space] ⇌ H+ [cytosol] + CELB [cytosol] | several | - | - | -
Adenosine 5'-monophosphate phosphohydrolase | H2O + AMP → Phosphate + Adenosine | cytosol | 3.1.3.5 | - | -
Adenosine aminohydrolase | H+ + H2O + Adenosine → NH3 + Inosine | cytosol | 3.5.4.4 | - | -
ADNt2r | H+ [extracellular space] + Adenosine [extracellular space] ⇌ H+ [cytosol] + Adenosine [cytosol] | several | - | - | -
CTP aminohydrolase | H+ + H2O + CTP → UTP + NH3 | cytosol | 3.5.4.13 | - | -
prephenate hydro-lyase (decarboxylating; phenylpyruvate-forming) | H+ + Prephenate → CO2 + H2O + Phenylpyruvate | cytosol | 4.2.1.51 | - | -
phosphate Na+ symporter | Phosphate [extracellular space] + 2 Na+ [extracellular space] ⇌ Phosphate [cytosol] + 2 Na+ [cytosol] | several | - | - | -
Inorganic phosphate transporter | Phosphate [extracellular space] + 2 H+ [extracellular space] ⇌ 2 H+ [cytosol] + Phosphate [cytosol] | several | 2.A.20.-.- | - | -
ATP:L-homoserine O-phosphotransferase | ATP + L-Homoserine → H+ + ADP + O-Phospho-L-homoserine | cytosol | 2.7.1.39 | - | -
2'-Deoxyadenosine 5'-monophosphate phosphohydrolase | H2O + dAMP → Phosphate + Deoxyadenosine | cytosol | 3.1.3.5 | - | -
Deoxyadenosine aminohydrolase | H+ + H2O + Deoxyadenosine → NH3 + Deoxyinosine | cytosol | 3.5.4.4 | - | -
2'-Deoxyuridine 5'-monophosphate phosphohydrolase | H2O + dUMP → Phosphate + Deoxyuridine | cytosol | 3.1.3.5 | - | -
2'-Deoxyguanosine 5'-monophosphate phosphohydrolase | H2O + dGMP → Phosphate + Deoxyguanosine | cytosol | 3.1.3.5 | - | -
Trihexosylceramide N-acetylhexosaminohydrolase | H2O + Globoside → N-Acetyl-D-chondrosamine + Trihexosylceramide | cytosol | 3.2.1.52, 3.2.1.29, 3.2.1.30 | - | -
n-acetyl galactosamine kinase | ATP + N-Acetyl-D-chondrosamine → ADP + N-Acetyl-D-galactosamine 6-phosphate | cytosol | - | - | -
Xanthine ion-coupled transport | H+ [extracellular space] + XAN [extracellular space] ⇌ H+ [cytosol] + XAN [cytosol] | several | 2.A.40.-.- | - | -
transport of xanthine | H+ [extracellular space] + XAN [extracellular space] ⇌ H+ [cytosol] + XAN [cytosol] | several | 2.A.40.-.- | - | -
XMP:pyrophosphate phosphoribosyltransferase | PRPP + XAN → H+ + PPi + XMP | cytosol | 2.4.2.8 | - | -
Xanthosine 5'-phosphate phosphohydrolase | H2O + XMP → Phosphate + Xanthosine | cytosol | 3.1.3.5 | - | -
ATP synthase (three protons for one ATP) | 2 H+ [cytosol] + H2O [cytosol] + ATP [cytosol] → ADP [cytosol] + Phosphate [cytosol] + 3 H+ [extracellular space] | several | 7.1.2.2, 3.6.3.14 | - | -
Trihexosylceramide N-acetylhexosaminohydrolase | H2O + Globoside → Trihexosylceramide + N-Acetyl-beta-D-galactosamine | cytosol | 3.2.1.52, 3.2.1.29, 3.2.1.30 | - | -
quinolinate synthase | Iminoaspartate + Glycerone-phosphate → 2 H2O + Phosphate + Quinolinate | cytosol | 2.5.1.72 | - | -
3-alpha hydroxysteroid dehydrogenase, NAD+ dependent | NAD [cytosol] + Cholate [extracellular space] ⇌ H+ [cytosol] + NADH [cytosol] + (5beta,7alpha,12alpha)-7,12-dihydroxy-3-oxocholan-24-oate [extracellular space] | several | 1.1.1.52 | - | -
(2E,6E)-farnesyl-diphosphate:isopentenyl-diphosphate cistransferase (adding 8 isopentenyl units) | 7 Isopentenyldiphosphate + trans,trans,cis-Geranylgeranyl diphosphate → 7 H+ + 7 PPi + Bactoprenyl diphosphate | cytosol | 2.5.1.31 | - | -
1-4-dihydroxy-2-naphthoate-hexaprenyltransferase | 1-4-Dihydroxy-2-naphthoate + all-trans-Hexaprenyl diphosphate → CO2 + PPi + 2-[(2E,6E,10E,14E,18E)-3,7,11,15,19,23-hexamethyltetracosa-2,6,10,14,18,22-hexaen-1-yl]naphthalene-1,4-diol | cytosol | 2.5.1.74 | - | -
trans,trans,cis-geranylgeranyl-diphosphate:isopentenyl-diphosphate | H+ + Isopentenyldiphosphate + trans,trans,cis-Geranylgeranyl diphosphate → PPi + ditrans,dicis-Pentaprenyl diphosphate | cytosol | 2.5.1.31 | - | -
ditrans,dicis-pentaprenyl-diphosphate:isopentenyl-diphosphate | Isopentenyldiphosphate + ditrans,dicis-Pentaprenyl diphosphate → H+ + PPi + ditrans,tricis-Hexaprenyl diphosphate | cytosol | 2.5.1.31 | - | -
ditrans,tricis-hexaprenyl-diphosphate:isopentenyl-diphosphate | Isopentenyldiphosphate + ditrans,tricis-Hexaprenyl diphosphate → H+ + PPi + ditrans,tetracis-Heptaprenyl diphosphate | cytosol | 2.5.1.31 | - | -
ditrans,tetracis-heptaprenyl-diphosphate:isopentenyl-diphosphate | Isopentenyldiphosphate + ditrans,tetracis-Heptaprenyl diphosphate → H+ + PPi + ditrans,pentacis-Octaprenyl diphosphate | cytosol | 2.5.1.31 | - | -
ditrans,pentacis-octaprenyl-diphosphate:isopentenyl-diphosphate | Isopentenyldiphosphate + ditrans,pentacis-Octaprenyl diphosphate → H+ + PPi + ditrans,hexacis-Nonaprenyl diphosphate | cytosol | 2.5.1.31 | - | -
ditrans,hexacis-nonaprenyl-diphosphate:isopentenyl-diphosphate | Isopentenyldiphosphate + ditrans,hexacis-Nonaprenyl diphosphate → 3 H+ + PPi + all trans Decaprenyl diphosphate | cytosol | 2.5.1.31 | - | -